Reactions with no subsystem in Zea mays (part 3 of 94)
Subsystem of v1 (niazchebuet/mazie_CH), a genome-scale metabolic model of Zea mays. It holds 2256 reactions and 3193 genes.

- Malonyl-CoA + Hexadecanoyl-[Acp] → CO2 + CoA + 3-Oxo-Stearoyl-Acps in the  Bundle sheath plastid. MR00681[p], encoded by LOC100280787 or LOC100279707 or LOC100280787 or LOC103638222 or LOC100280787 or LOC542018 or LOC100280787 or GRMZM2G111677 or LOC100280787 or LOC100286138 or LOC100280787 or LOC100286138 or LOC100280787 or LOC100383498 or LOC100280787 or LOC100285592 or LOC100280787 or AC233893.1_FGP003 or LOC100280787 or LOC103640425 or LOC100280787 or LOC100501899 or LOC100280787 or LOC100191621 or LOC100280787 or LOC100283134 or LOC100280787 or LOC100280304 or LOC100280787 or LOC100279917 or LOC100280787 or LOC100382314 or LOC100280787 or LOC100382638 or LOC100280787 or LOC103630762 or LOC100280787 or LOC100192519 or LOC100280787 or LOC100274137 or LOC100280787 or LOC100285225 or LOC100280787 or LOC100501504 or LOC100280787 or LOC100191738 or LOC100280787 or LOC100272813 or LOC100280787 or LOC100283095 or LOC100280787 or LOC100280714 or LOC100280787 or LOC100193451 or LOC100280787 or LOC100283031 or LOC100280787 or LOC100191595 or LOC100280787 or LOC103633519 or LOC100280787 or LOC100281769 or LOC100280787 or LOC100286157 or LOC100280787 or LOC100284244 or LOC100280787 or LOC100281789 or LOC100279707 or LOC103638222 or LOC100279707 or LOC542018 or LOC100279707 or GRMZM2G111677 or LOC100279707 or LOC100286138 or LOC100279707 or LOC100286138 or LOC100279707 or LOC100383498 or LOC100279707 or LOC100285592 or LOC100279707 or AC233893.1_FGP003 or LOC100279707 or LOC103640425 or LOC100279707 or LOC100501899 or LOC100279707 or LOC100191621 or LOC100279707 or LOC100283134 or LOC100279707 or LOC100280304 or LOC100279707 or LOC100279917 or LOC100279707 or LOC100382314 or LOC100279707 or LOC100382638 or LOC100279707 or LOC103630762 or LOC100279707 or LOC100192519 or LOC100279707 or LOC100274137 or LOC100279707 or LOC100285225 or LOC100279707 or LOC100501504 or LOC100279707 or LOC100191738 or LOC100279707 or LOC100272813 or LOC100279707 or LOC100283095 or LOC100279707 or LOC100280714 or LOC100279707 or LOC100193451 or LOC100279707 or LOC100283031 or LOC100279707 or LOC100191595 or LOC100279707 or LOC103633519 or LOC100279707 or LOC100281769 or LOC100279707 or LOC100286157 or LOC100279707 or LOC100284244 or LOC100279707 or LOC100281789 or LOC103638222 or LOC542018 or LOC103638222 or GRMZM2G111677 or LOC103638222 or LOC100286138 or LOC103638222 or LOC100286138 or LOC103638222 or LOC100383498 or LOC103638222 or LOC100285592 or LOC103638222 or AC233893.1_FGP003 or LOC103638222 or LOC103640425 or LOC103638222 or LOC100501899 or LOC103638222 or LOC100191621 or LOC103638222 or LOC100283134 or LOC103638222 or LOC100280304 or LOC103638222 or LOC100279917 or LOC103638222 or LOC100382314 or LOC103638222 or LOC100382638 or LOC103638222 or LOC103630762 or LOC103638222 or LOC100192519 or LOC103638222 or LOC100274137 or LOC103638222 or LOC100285225 or LOC103638222 or LOC100501504 or LOC103638222 or LOC100191738 or LOC103638222 or LOC100272813 or LOC103638222 or LOC100283095 or LOC103638222 or LOC100280714 or LOC103638222 or LOC100193451 or LOC103638222 or LOC100283031 or LOC103638222 or LOC100191595 or LOC103638222 or LOC103633519 or LOC103638222 or LOC100281769 or LOC103638222 or LOC100286157 or LOC103638222 or LOC100284244 or LOC103638222 or LOC100281789 or LOC542018 or GRMZM2G111677 or LOC542018 or LOC100286138 or LOC542018 or LOC100286138 or LOC542018 or LOC100383498 or LOC542018 or LOC100285592 or LOC542018 or AC233893.1_FGP003 or LOC542018 or LOC103640425 or LOC542018 or LOC100501899 or LOC542018 or LOC100191621 or LOC542018 or LOC100283134 or LOC542018 or LOC100280304 or LOC542018 or LOC100279917 or LOC542018 or LOC100382314 or LOC542018 or LOC100382638 or LOC542018 or LOC103630762 or LOC542018 or LOC100192519 or LOC542018 or LOC100274137 or LOC542018 or LOC100285225 or LOC542018 or LOC100501504 or LOC542018 or LOC100191738 or LOC542018 or LOC100272813 or LOC542018 or LOC100283095 or LOC542018 or LOC100280714 or LOC542018 or LOC100193451 or LOC542018 or LOC100283031 or LOC542018 or LOC100191595 or LOC542018 or LOC103633519 or LOC542018 or LOC100281769 or LOC542018 or LOC100286157 or LOC542018 or LOC100284244 or LOC542018 or LOC100281789 or GRMZM2G111677 or LOC100286138 or GRMZM2G111677 or LOC100286138 or GRMZM2G111677 or LOC100383498 or GRMZM2G111677 or LOC100285592 or GRMZM2G111677 or AC233893.1_FGP003 or GRMZM2G111677 or LOC103640425 or GRMZM2G111677 or LOC100501899 or GRMZM2G111677 or LOC100191621 or GRMZM2G111677 or LOC100283134 or GRMZM2G111677 or LOC100280304 or GRMZM2G111677 or LOC100279917 or GRMZM2G111677 or LOC100382314 or GRMZM2G111677 or LOC100382638 or GRMZM2G111677 or LOC103630762 or GRMZM2G111677 or LOC100192519 or GRMZM2G111677 or LOC100274137 or GRMZM2G111677 or LOC100285225 or GRMZM2G111677 or LOC100501504 or GRMZM2G111677 or LOC100191738 or GRMZM2G111677 or LOC100272813 or GRMZM2G111677 or LOC100283095 or GRMZM2G111677 or LOC100280714 or GRMZM2G111677 or LOC100193451 or GRMZM2G111677 or LOC100283031 or GRMZM2G111677 or LOC100191595 or GRMZM2G111677 or LOC103633519 or GRMZM2G111677 or LOC100281769 or GRMZM2G111677 or LOC100286157 or GRMZM2G111677 or LOC100284244 or GRMZM2G111677 or LOC100281789 or LOC100286138 or LOC100286138 or LOC100286138 or LOC100383498 or LOC100286138 or LOC100285592 or LOC100286138 or AC233893.1_FGP003 or LOC100286138 or LOC103640425 or LOC100286138 or LOC100501899 or LOC100286138 or LOC100191621 or LOC100286138 or LOC100283134 or LOC100286138 or LOC100280304 or LOC100286138 or LOC100279917 or LOC100286138 or LOC100382314 or LOC100286138 or LOC100382638 or LOC100286138 or LOC103630762 or LOC100286138 or LOC100192519 or LOC100286138 or LOC100274137 or LOC100286138 or LOC100285225 or LOC100286138 or LOC100501504 or LOC100286138 or LOC100191738 or LOC100286138 or LOC100272813 or LOC100286138 or LOC100283095 or LOC100286138 or LOC100280714 or LOC100286138 or LOC100193451 or LOC100286138 or LOC100283031 or LOC100286138 or LOC100191595 or LOC100286138 or LOC103633519 or LOC100286138 or LOC100281769 or LOC100286138 or LOC100286157 or LOC100286138 or LOC100284244 or LOC100286138 or LOC100281789 or LOC100286138 or LOC100383498 or LOC100286138 or LOC100285592 or LOC100286138 or AC233893.1_FGP003 or LOC100286138 or LOC103640425 or LOC100286138 or LOC100501899 or LOC100286138 or LOC100191621 or LOC100286138 or LOC100283134 or LOC100286138 or LOC100280304 or LOC100286138 or LOC100279917 or LOC100286138 or LOC100382314 or LOC100286138 or LOC100382638 or LOC100286138 or LOC103630762 or LOC100286138 or LOC100192519 or LOC100286138 or LOC100274137 or LOC100286138 or LOC100285225 or LOC100286138 or LOC100501504 or LOC100286138 or LOC100191738 or LOC100286138 or LOC100272813 or LOC100286138 or LOC100283095 or LOC100286138 or LOC100280714 or LOC100286138 or LOC100193451 or LOC100286138 or LOC100283031 or LOC100286138 or LOC100191595 or LOC100286138 or LOC103633519 or LOC100286138 or LOC100281769 or LOC100286138 or LOC100286157 or LOC100286138 or LOC100284244 or LOC100286138 or LOC100281789 or LOC100383498 or LOC100285592 or LOC100383498 or AC233893.1_FGP003 or LOC100383498 or LOC103640425 or LOC100383498 or LOC100501899 or LOC100383498 or LOC100191621 or LOC100383498 or LOC100283134 or LOC100383498 or LOC100280304 or LOC100383498 or LOC100279917 or LOC100383498 or LOC100382314 or LOC100383498 or LOC100382638 or LOC100383498 or LOC103630762 or LOC100383498 or LOC100192519 or LOC100383498 or LOC100274137 or LOC100383498 or LOC100285225 or LOC100383498 or LOC100501504 or LOC100383498 or LOC100191738 or LOC100383498 or LOC100272813 or LOC100383498 or LOC100283095 or LOC100383498 or LOC100280714 or LOC100383498 or LOC100193451 or LOC100383498 or LOC100283031 or LOC100383498 or LOC100191595 or LOC100383498 or LOC103633519 or LOC100383498 or LOC100281769 or LOC100383498 or LOC100286157 or LOC100383498 or LOC100284244 or LOC100383498 or LOC100281789 or LOC100285592 or AC233893.1_FGP003 or LOC100285592 or LOC103640425 or LOC100285592 or LOC100501899 or LOC100285592 or LOC100191621 or LOC100285592 or LOC100283134 or LOC100285592 or LOC100280304 or LOC100285592 or LOC100279917 or LOC100285592 or LOC100382314 or LOC100285592 or LOC100382638 or LOC100285592 or LOC103630762 or LOC100285592 or LOC100192519 or LOC100285592 or LOC100274137 or LOC100285592 or LOC100285225 or LOC100285592 or LOC100501504 or LOC100285592 or LOC100191738 or LOC100285592 or LOC100272813 or LOC100285592 or LOC100283095 or LOC100285592 or LOC100280714 or LOC100285592 or LOC100193451 or LOC100285592 or LOC100283031 or LOC100285592 or LOC100191595 or LOC100285592 or LOC103633519 or LOC100285592 or LOC100281769 or LOC100285592 or LOC100286157 or LOC100285592 or LOC100284244 or LOC100285592 or LOC100281789 or AC233893.1_FGP003 or LOC103640425 or AC233893.1_FGP003 or LOC100501899 or AC233893.1_FGP003 or LOC100191621 or AC233893.1_FGP003 or LOC100283134 or AC233893.1_FGP003 or LOC100280304 or AC233893.1_FGP003 or LOC100279917 or AC233893.1_FGP003 or LOC100382314 or AC233893.1_FGP003 or LOC100382638 or AC233893.1_FGP003 or LOC103630762 or AC233893.1_FGP003 or LOC100192519 or AC233893.1_FGP003 or LOC100274137 or AC233893.1_FGP003 or LOC100285225 or AC233893.1_FGP003 or LOC100501504 or AC233893.1_FGP003 or LOC100191738 or AC233893.1_FGP003 or LOC100272813 or AC233893.1_FGP003 or LOC100283095 or AC233893.1_FGP003 or LOC100280714 or AC233893.1_FGP003 or LOC100193451 or AC233893.1_FGP003 or LOC100283031 or AC233893.1_FGP003 or LOC100191595 or AC233893.1_FGP003 or LOC103633519 or AC233893.1_FGP003 or LOC100281769 or AC233893.1_FGP003 or LOC100286157 or AC233893.1_FGP003 or LOC100284244 or AC233893.1_FGP003 or LOC100281789 or LOC103640425 or LOC100501899 or LOC103640425 or LOC100191621 or LOC103640425 or LOC100283134 or LOC103640425 or LOC100280304 or LOC103640425 or LOC100279917 or LOC103640425 or LOC100382314 or LOC103640425 or LOC100382638 or LOC103640425 or LOC103630762 or LOC103640425 or LOC100192519 or LOC103640425 or LOC100274137 or LOC103640425 or LOC100285225 or LOC103640425 or LOC100501504 or LOC103640425 or LOC100191738 or LOC103640425 or LOC100272813 or LOC103640425 or LOC100283095 or LOC103640425 or LOC100280714 or LOC103640425 or LOC100193451 or LOC103640425 or LOC100283031 or LOC103640425 or LOC100191595 or LOC103640425 or LOC103633519 or LOC103640425 or LOC100281769 or LOC103640425 or LOC100286157 or LOC103640425 or LOC100284244 or LOC103640425 or LOC100281789 or LOC100501899 or LOC100191621 or LOC100501899 or LOC100283134 or LOC100501899 or LOC100280304 or LOC100501899 or LOC100279917 or LOC100501899 or LOC100382314 or LOC100501899 or LOC100382638 or LOC100501899 or LOC103630762 or LOC100501899 or LOC100192519 or LOC100501899 or LOC100274137 or LOC100501899 or LOC100285225 or LOC100501899 or LOC100501504 or LOC100501899 or LOC100191738 or LOC100501899 or LOC100272813 or LOC100501899 or LOC100283095 or LOC100501899 or LOC100280714 or LOC100501899 or LOC100193451 or LOC100501899 or LOC100283031 or LOC100501899 or LOC100191595 or LOC100501899 or LOC103633519 or LOC100501899 or LOC100281769 or LOC100501899 or LOC100286157 or LOC100501899 or LOC100284244 or LOC100501899 or LOC100281789 or LOC100191621 or LOC100283134 or LOC100191621 or LOC100280304 or LOC100191621 or LOC100279917 or LOC100191621 or LOC100382314 or LOC100191621 or LOC100382638 or LOC100191621 or LOC103630762 or LOC100191621 or LOC100192519 or LOC100191621 or LOC100274137 or LOC100191621 or LOC100285225 or LOC100191621 or LOC100501504 or LOC100191621 or LOC100191738 or LOC100191621 or LOC100272813 or LOC100191621 or LOC100283095 or LOC100191621 or LOC100280714 or LOC100191621 or LOC100193451 or LOC100191621 or LOC100283031 or LOC100191621 or LOC100191595 or LOC100191621 or LOC103633519 or LOC100191621 or LOC100281769 or LOC100191621 or LOC100286157 or LOC100191621 or LOC100284244 or LOC100191621 or LOC100281789 or LOC100283134 or LOC100280304 or LOC100283134 or LOC100279917 or LOC100283134 or LOC100382314 or LOC100283134 or LOC100382638 or LOC100283134 or LOC103630762 or LOC100283134 or LOC100192519 or LOC100283134 or LOC100274137 or LOC100283134 or LOC100285225 or LOC100283134 or LOC100501504 or LOC100283134 or LOC100191738 or LOC100283134 or LOC100272813 or LOC100283134 or LOC100283095 or LOC100283134 or LOC100280714 or LOC100283134 or LOC100193451 or LOC100283134 or LOC100283031 or LOC100283134 or LOC100191595 or LOC100283134 or LOC103633519 or LOC100283134 or LOC100281769 or LOC100283134 or LOC100286157 or LOC100283134 or LOC100284244 or LOC100283134 or LOC100281789 or LOC100280304 or LOC100279917 or LOC100280304 or LOC100382314 or LOC100280304 or LOC100382638 or LOC100280304 or LOC103630762 or LOC100280304 or LOC100192519 or LOC100280304 or LOC100274137 or LOC100280304 or LOC100285225 or LOC100280304 or LOC100501504 or LOC100280304 or LOC100191738 or LOC100280304 or LOC100272813 or LOC100280304 or LOC100283095 or LOC100280304 or LOC100280714 or LOC100280304 or LOC100193451 or LOC100280304 or LOC100283031 or LOC100280304 or LOC100191595 or LOC100280304 or LOC103633519 or LOC100280304 or LOC100281769 or LOC100280304 or LOC100286157 or LOC100280304 or LOC100284244 or LOC100280304 or LOC100281789 or LOC100279917 or LOC100382314 or LOC100279917 or LOC100382638 or LOC100279917 or LOC103630762 or LOC100279917 or LOC100192519 or LOC100279917 or LOC100274137 or LOC100279917 or LOC100285225 or LOC100279917 or LOC100501504 or LOC100279917 or LOC100191738 or LOC100279917 or LOC100272813 or LOC100279917 or LOC100283095 or LOC100279917 or LOC100280714 or LOC100279917 or LOC100193451 or LOC100279917 or LOC100283031 or LOC100279917 or LOC100191595 or LOC100279917 or LOC103633519 or LOC100279917 or LOC100281769 or LOC100279917 or LOC100286157 or LOC100279917 or LOC100284244 or LOC100279917 or LOC100281789 or LOC100382314 or LOC100382638 or LOC100382314 or LOC103630762 or LOC100382314 or LOC100192519 or LOC100382314 or LOC100274137 or LOC100382314 or LOC100285225 or LOC100382314 or LOC100501504 or LOC100382314 or LOC100191738 or LOC100382314 or LOC100272813 or LOC100382314 or LOC100283095 or LOC100382314 or LOC100280714 or LOC100382314 or LOC100193451 or LOC100382314 or LOC100283031 or LOC100382314 or LOC100191595 or LOC100382314 or LOC103633519 or LOC100382314 or LOC100281769 or LOC100382314 or LOC100286157 or LOC100382314 or LOC100284244 or LOC100382314 or LOC100281789 or LOC100382638 or LOC103630762 or LOC100382638 or LOC100192519 or LOC100382638 or LOC100274137 or LOC100382638 or LOC100285225 or LOC100382638 or LOC100501504 or LOC100382638 or LOC100191738 or LOC100382638 or LOC100272813 or LOC100382638 or LOC100283095 or LOC100382638 or LOC100280714 or LOC100382638 or LOC100193451 or LOC100382638 or LOC100283031 or LOC100382638 or LOC100191595 or LOC100382638 or LOC103633519 or LOC100382638 or LOC100281769 or LOC100382638 or LOC100286157 or LOC100382638 or LOC100284244 or LOC100382638 or LOC100281789 or LOC103630762 or LOC100192519 or LOC103630762 or LOC100274137 or LOC103630762 or LOC100285225 or LOC103630762 or LOC100501504 or LOC103630762 or LOC100191738 or LOC103630762 or LOC100272813 or LOC103630762 or LOC100283095 or LOC103630762 or LOC100280714 or LOC103630762 or LOC100193451 or LOC103630762 or LOC100283031 or LOC103630762 or LOC100191595 or LOC103630762 or LOC103633519 or LOC103630762 or LOC100281769 or LOC103630762 or LOC100286157 or LOC103630762 or LOC100284244 or LOC103630762 or LOC100281789 or LOC100192519 or LOC100274137 or LOC100192519 or LOC100285225 or LOC100192519 or LOC100501504 or LOC100192519 or LOC100191738 or LOC100192519 or LOC100272813 or LOC100192519 or LOC100283095 or LOC100192519 or LOC100280714 or LOC100192519 or LOC100193451 or LOC100192519 or LOC100283031 or LOC100192519 or LOC100191595 or LOC100192519 or LOC103633519 or LOC100192519 or LOC100281769 or LOC100192519 or LOC100286157 or LOC100192519 or LOC100284244 or LOC100192519 or LOC100281789 or LOC100274137 or LOC100285225 or LOC100274137 or LOC100501504 or LOC100274137 or LOC100191738 or LOC100274137 or LOC100272813 or LOC100274137 or LOC100283095 or LOC100274137 or LOC100280714 or LOC100274137 or LOC100193451 or LOC100274137 or LOC100283031 or LOC100274137 or LOC100191595 or LOC100274137 or LOC103633519 or LOC100274137 or LOC100281769 or LOC100274137 or LOC100286157 or LOC100274137 or LOC100284244 or LOC100274137 or LOC100281789 or LOC100285225 or LOC100501504 or LOC100285225 or LOC100191738 or LOC100285225 or LOC100272813 or LOC100285225 or LOC100283095 or LOC100285225 or LOC100280714 or LOC100285225 or LOC100193451 or LOC100285225 or LOC100283031 or LOC100285225 or LOC100191595 or LOC100285225 or LOC103633519 or LOC100285225 or LOC100281769 or LOC100285225 or LOC100286157 or LOC100285225 or LOC100284244 or LOC100285225 or LOC100281789 or LOC100501504 or LOC100191738 or LOC100501504 or LOC100272813 or LOC100501504 or LOC100283095 or LOC100501504 or LOC100280714 or LOC100501504 or LOC100193451 or LOC100501504 or LOC100283031 or LOC100501504 or LOC100191595 or LOC100501504 or LOC103633519 or LOC100501504 or LOC100281769 or LOC100501504 or LOC100286157 or LOC100501504 or LOC100284244 or LOC100501504 or LOC100281789 or LOC100191738 or LOC100272813 or LOC100191738 or LOC100283095 or LOC100191738 or LOC100280714 or LOC100191738 or LOC100193451 or LOC100191738 or LOC100283031 or LOC100191738 or LOC100191595 or LOC100191738 or LOC103633519 or LOC100191738 or LOC100281769 or LOC100191738 or LOC100286157 or LOC100191738 or LOC100284244 or LOC100191738 or LOC100281789 or LOC100272813 or LOC100283095 or LOC100272813 or LOC100280714 or LOC100272813 or LOC100193451 or LOC100272813 or LOC100283031 or LOC100272813 or LOC100191595 or LOC100272813 or LOC103633519 or LOC100272813 or LOC100281769 or LOC100272813 or LOC100286157 or LOC100272813 or LOC100284244 or LOC100272813 or LOC100281789 or LOC100283095 or LOC100280714 or LOC100283095 or LOC100193451 or LOC100283095 or LOC100283031 or LOC100283095 or LOC100191595 or LOC100283095 or LOC103633519 or LOC100283095 or LOC100281769 or LOC100283095 or LOC100286157 or LOC100283095 or LOC100284244 or LOC100283095 or LOC100281789 or LOC100280714 or LOC100193451 or LOC100280714 or LOC100283031 or LOC100280714 or LOC100191595 or LOC100280714 or LOC103633519 or LOC100280714 or LOC100281769 or LOC100280714 or LOC100286157 or LOC100280714 or LOC100284244 or LOC100280714 or LOC100281789 or LOC100193451 or LOC100283031 or LOC100193451 or LOC100191595 or LOC100193451 or LOC103633519 or LOC100193451 or LOC100281769 or LOC100193451 or LOC100286157 or LOC100193451 or LOC100284244 or LOC100193451 or LOC100281789 or LOC100283031 or LOC100191595 or LOC100283031 or LOC103633519 or LOC100283031 or LOC100281769 or LOC100283031 or LOC100286157 or LOC100283031 or LOC100284244 or LOC100283031 or LOC100281789 or LOC100191595 or LOC103633519 or LOC100191595 or LOC100281769 or LOC100191595 or LOC100286157 or LOC100191595 or LOC100284244 or LOC100191595 or LOC100281789 or LOC103633519 or LOC100281769 or LOC103633519 or LOC100286157 or LOC103633519 or LOC100284244 or LOC103633519 or LOC100281789 or LOC100281769 or LOC100286157 or LOC100281769 or LOC100284244 or LOC100281769 or LOC100281789 or LOC100286157 or LOC100284244 or LOC100286157 or LOC100281789 or LOC100284244 or LOC100281789.
- ATP + HCO3 + Bccp-Dimers → Orthophosphate + ADP + Carboxybiotin-Bccp in the  Bundle sheath plastid. MR00121[p], no gene assigned.
- Oxygen + Donor-H2 + Beta-Carotene → H2O + Acceptor + Beta-Cryptoxanthin in the  Bundle sheath plastid. MR00559[p], no gene assigned.
- H2O + Acceptor + 4-Hydroxybenzoate → Oxygen + Donor-H2 + 4-Hydroxybenzaldehyde in the  Bundle sheath plastid. rxn05959, encoded by GRMZM2G410515.
- Oxygen + Donor-H2 + Beta-Cryptoxanthin → H2O + Acceptor + Zeaxanthin in the  Bundle sheath plastid. MR00560[p], no gene assigned.
- Acceptor + 2,6-Dihydroxycyclohexane-1-Carboxyl-CoA → Donor-H2 + 6-Oxo-2-Hydroxycyclohexane-1-Carboxyl-CoA in the  Bundle sheath plastid. rxn06939, encoded by LOC100280420 or LOC100273876.
- Oxygen + Donor-H2 + Oleoyl-[Acyl-Carrier Protein] → 2 H2O + Acceptor + Linolenic Acid in the  Bundle sheath plastid. MR01076[p], no gene assigned.
- H2O + Linolenic Acid → Acp + Linoleic-Acp in the  Bundle sheath plastid. MR01077[p], no gene assigned.
- Oxygen + Donor-H2 + Linolenic Acid → 2 H2O + Acceptor + Alpha Linoleic-Acp in the  Bundle sheath plastid. MR01078[p], no gene assigned.
- H2O + Alpha Linoleic-Acp → Acp + (9Z,12Z,15Z)-Octadecatrienoic Acid in the  Bundle sheath plastid. MR01079[p], no gene assigned.
- Oxygen + Donor-H2 + 6-Hydroxynicotinate → H2O + CO2 + Acceptor + 2,5-Dihydroxypyridine in the  Bundle sheath plastid. 6-hydroxynicotinate,hydrogen-donor oxygen oxidoreductase (3-hydroxylating, decarboxylating), encoded by GRMZM2G410515.
- H2O + Oxygen + 2,5-Dihydroxypyridine → Carboxyl-Group + Maleamate in the  Bundle sheath plastid. 2,5-Dihydroxypyridine oxygen 5,6-oxidoreductase, no gene assigned.
- H2O + Formyl-L-Methionyl Peptide ⇌ Carboxyl-Group + Methionyl Peptide in the  Bundle sheath plastid. Formyl-L-methionyl peptide amidohydrolase, encoded by LOC103636114.
- 3 Oxygen + 3 Donor-H2 + Heme → 3 H2O + 3 Acceptor + Carbon-Monoxide + Fe+2 + Biliverdin in the  Bundle sheath plastid. Heme, hydrogen-donor oxygen oxidoreductase (alpha-methylene-oxydizing, hydroxylating), encoded by LOC100193737 or LOC103638679 or LOC100193737 or LOC100192807 or LOC103638679 or LOC100192807.
- Oxygen + Donor-H2 + Beta-Zeacarotene → 2 H2O + Acceptor + Gamma-Carotene in the  Bundle sheath plastid. rxn11626, encoded by GRMZM2G454952.
- Gamma-Carotene → Alpha-Carotene in the  Bundle sheath plastid. MR00983[p], encoded by GRMZM2G012966.
- H+ + NADPH + Oxygen + Alpha-Carotene → H2O + NADP + Zeinoxanthin in the  Bundle sheath plastid. MR00465[p], encoded by GRMZM2G163683 or LOC103631225 or GRMZM2G163683 or LOC100281693 or GRMZM2G163683 or LOC732775 or GRMZM2G163683 or LOC103627895 or GRMZM2G163683 or LOC732825 or LOC103631225 or LOC100281693 or LOC103631225 or LOC732775 or LOC103631225 or LOC103627895 or LOC103631225 or LOC732825 or LOC100281693 or LOC732775 or LOC100281693 or LOC103627895 or LOC100281693 or LOC732825 or LOC732775 or LOC103627895 or LOC732775 or LOC732825 or LOC103627895 or LOC732825.
- H+ + NADPH + Oxygen + Zeinoxanthin → H2O + NADP + Lutein in the  Bundle sheath plastid. MR00466[p], encoded by LOC103637620.
- ATP + CoA + C18:2-Ffa ⇌ Diphosphate + AMP + C18:2-Fa_CoA in the  Bundle sheath plastid. MR00699[p], encoded by LOC100281538 or LOC100281538 or LOC100281538 or LOC103640823 or LOC100281538 or LOC100279270 or LOC100281538 or LOC103632349 or LOC100281538 or LOC100304373 or LOC100281538 or LOC100304373 or LOC100281538 or LOC100281546 or LOC100281538 or LOC103654554 or LOC100281538 or LOC100281785 or LOC100281538 or LOC100283944 or LOC100281538 or LOC100383523 or LOC100281538 or LOC103632349 or LOC100281538 or LOC100283944 or LOC100281538 or LOC100285568 or LOC100281538 or LOC103640823 or LOC100281538 or LOC100279270 or LOC100281538 or LOC103632349 or LOC100281538 or LOC100304373 or LOC100281538 or LOC100304373 or LOC100281538 or LOC100281546 or LOC100281538 or LOC103654554 or LOC100281538 or LOC100281785 or LOC100281538 or LOC100283944 or LOC100281538 or LOC100383523 or LOC100281538 or LOC103632349 or LOC100281538 or LOC100283944 or LOC100281538 or LOC100285568 or LOC103640823 or LOC100279270 or LOC103640823 or LOC103632349 or LOC103640823 or LOC100304373 or LOC103640823 or LOC100304373 or LOC103640823 or LOC100281546 or LOC103640823 or LOC103654554 or LOC103640823 or LOC100281785 or LOC103640823 or LOC100283944 or LOC103640823 or LOC100383523 or LOC103640823 or LOC103632349 or LOC103640823 or LOC100283944 or LOC103640823 or LOC100285568 or LOC100279270 or LOC103632349 or LOC100279270 or LOC100304373 or LOC100279270 or LOC100304373 or LOC100279270 or LOC100281546 or LOC100279270 or LOC103654554 or LOC100279270 or LOC100281785 or LOC100279270 or LOC100283944 or LOC100279270 or LOC100383523 or LOC100279270 or LOC103632349 or LOC100279270 or LOC100283944 or LOC100279270 or LOC100285568 or LOC103632349 or LOC100304373 or LOC103632349 or LOC100304373 or LOC103632349 or LOC100281546 or LOC103632349 or LOC103654554 or LOC103632349 or LOC100281785 or LOC103632349 or LOC100283944 or LOC103632349 or LOC100383523 or LOC103632349 or LOC103632349 or LOC103632349 or LOC100283944 or LOC103632349 or LOC100285568 or LOC100304373 or LOC100304373 or LOC100304373 or LOC100281546 or LOC100304373 or LOC103654554 or LOC100304373 or LOC100281785 or LOC100304373 or LOC100283944 or LOC100304373 or LOC100383523 or LOC100304373 or LOC103632349 or LOC100304373 or LOC100283944 or LOC100304373 or LOC100285568 or LOC100304373 or LOC100281546 or LOC100304373 or LOC103654554 or LOC100304373 or LOC100281785 or LOC100304373 or LOC100283944 or LOC100304373 or LOC100383523 or LOC100304373 or LOC103632349 or LOC100304373 or LOC100283944 or LOC100304373 or LOC100285568 or LOC100281546 or LOC103654554 or LOC100281546 or LOC100281785 or LOC100281546 or LOC100283944 or LOC100281546 or LOC100383523 or LOC100281546 or LOC103632349 or LOC100281546 or LOC100283944 or LOC100281546 or LOC100285568 or LOC103654554 or LOC100281785 or LOC103654554 or LOC100283944 or LOC103654554 or LOC100383523 or LOC103654554 or LOC103632349 or LOC103654554 or LOC100283944 or LOC103654554 or LOC100285568 or LOC100281785 or LOC100283944 or LOC100281785 or LOC100383523 or LOC100281785 or LOC103632349 or LOC100281785 or LOC100283944 or LOC100281785 or LOC100285568 or LOC100283944 or LOC100383523 or LOC100283944 or LOC103632349 or LOC100283944 or LOC100283944 or LOC100283944 or LOC100285568 or LOC100383523 or LOC103632349 or LOC100383523 or LOC100283944 or LOC100383523 or LOC100285568 or LOC103632349 or LOC100283944 or LOC103632349 or LOC100285568 or LOC100283944 or LOC100285568.
- 7,9,9'-Tricis-Neurosporene → 9'-cis-neurosporene in the  Bundle sheath plastid. MR00913[p], no gene assigned.
- 2 Glutathione + A-Lipid-Hydroperoxide → 2 H2O + Glutathione Disulfide + Lipids in the  Mesophyll plastid. MR00004[q], encoded by LOC100280060 or LOC541968 or LOC100280060 or LOC100273297 or LOC100280060 or GRMZM2G011025 or LOC100280060 or LOC103634626 or LOC541968 or LOC100273297 or LOC541968 or GRMZM2G011025 or LOC541968 or LOC103634626 or LOC100273297 or GRMZM2G011025 or LOC100273297 or LOC103634626 or GRMZM2G011025 or LOC103634626.
- Lipids + C18:1-Fa_CoA → CoA + Oleoyl-Groups in the  Mesophyll plastid. MR00698[q], no gene assigned.
- Oxygen + Donor-H2 + Oleoyl-Groups → 2 H2O + Acceptor + Linoleoyl-Groups in the  Mesophyll plastid. MR00697[q], encoded by LOC103640919 or LOC100273207 or LOC103640919 or LOC103631986 or LOC103640919 or LOC100191328 or LOC103640919 or LOC100381639 or LOC103640919 or LOC100282744 or LOC103640919 or GRMZM2G078569 or LOC100273207 or LOC103631986 or LOC100273207 or LOC100191328 or LOC100273207 or LOC100381639 or LOC100273207 or LOC100282744 or LOC100273207 or GRMZM2G078569 or LOC103631986 or LOC100191328 or LOC103631986 or LOC100381639 or LOC103631986 or LOC100282744 or LOC103631986 or GRMZM2G078569 or LOC100191328 or LOC100381639 or LOC100191328 or LOC100282744 or LOC100191328 or GRMZM2G078569 or LOC100381639 or LOC100282744 or LOC100381639 or GRMZM2G078569 or LOC100282744 or GRMZM2G078569.
- Oxygen + Donor-H2 + 15-Cis-Phytoene ⇌ 2 H2O + Acceptor + 9,15,9'-Tricis-Zeta-Carotene in the  Mesophyll plastid. MR00323[q], no gene assigned.
- Oxygen + Donor-H2 + 7,9,9'-Tricis-Neurosporene ⇌ 2 H2O + Acceptor + 7,9,7',9'-Tetracis-Lycopene in the  Mesophyll plastid. MR00325[q], no gene assigned.
- Oxygen + Donor-H2 + 15-Cis-Phytoene ⇌ 2 H2O + Acceptor + All-Trans-Phytofluene in the  Mesophyll plastid. MR00557[q], no gene assigned.
- Oxygen + Donor-H2 + All-Trans-Phytofluene ⇌ 2 H2O + Acceptor + All-Trans-Zeta-Carotene in the  Mesophyll plastid. MR00558[q], no gene assigned.
- Oxygen + Donor-H2 + C18:1-Fa_CoA ⇌ 2 H2O + Acceptor + C18:2-Fa_CoA in the  Mesophyll plastid. MR00676[q], encoded by LOC103640919 or LOC100273207 or LOC103640919 or LOC103631986 or LOC103640919 or LOC100191328 or LOC103640919 or LOC100381639 or LOC103640919 or LOC100282744 or LOC103640919 or GRMZM2G078569 or LOC100273207 or LOC103631986 or LOC100273207 or LOC100191328 or LOC100273207 or LOC100381639 or LOC100273207 or LOC100282744 or LOC100273207 or GRMZM2G078569 or LOC103631986 or LOC100191328 or LOC103631986 or LOC100381639 or LOC103631986 or LOC100282744 or LOC103631986 or GRMZM2G078569 or LOC100191328 or LOC100381639 or LOC100191328 or LOC100282744 or LOC100191328 or GRMZM2G078569 or LOC100381639 or LOC100282744 or LOC100381639 or GRMZM2G078569 or LOC100282744 or GRMZM2G078569.
- NADH + H+ + Acceptor ⇌ NAD + Donor-H2 in the  Mesophyll plastid. NADH acceptor oxidoreductase, encoded by (GRMZM2G051613 and LOC103634509 and LOC100283003 and LOC100272681 and LOC100191453 and LOC100194239 and LOC100282004 and LOC100281028) or LOC100285005 or GRMZM2G030510 or LOC100280404 or LOC100285721 or LOC100282489 or GRMZM2G172997 or LOC103629626 or LOC100275557 or LOC100282384 or LOC100280596 or LOC100282690 or (LOC100192546 and ndhF and ndhF and nad4L and LOC118475623 and nad7 and nad3 and LOC109942203 and GRMZM2G475482 and LOC100283425) or nad4 or GRMZM5G887911 or nad6 or GRMZM2G442129 or GRMZM2G324083 or GRMZM2G112956.
- Oxygen + Donor-H2 + 9,9'-Dicis-Zeta-Carotene → 2 H2O + Acceptor + 7,9,9'-Tricis-Neurosporene in the  Mesophyll plastid. MR00324[q], encoded by GRMZM2G454952.
- Acceptor + (R)-Lactate ⇌ Pyruvate + Donor-H2 in the  Mesophyll plastid. (R)-2-hydroxy-acid acceptor 2-oxidoreductase, encoded by GRMZM2G032348.
- H+ + Lipoamide + Pyruvate → CO2 + S-Acetyldihydrolipoamide in the  Mesophyll plastid. MR00216[q], encoded by LOC100272256 or LOC542607 or LOC100272256 or GRMZM2G147834 or LOC100272256 or LOC100283889 or LOC100272256 or LOC100284103 or LOC100272256 or LOC100272834 or LOC100272256 or LOC542483 or LOC100272256 or LOC732791 or LOC100272256 or pdh2 or LOC100272256 or LOC100282233 or LOC542607 or GRMZM2G147834 or LOC542607 or LOC100283889 or LOC542607 or LOC100284103 or LOC542607 or LOC100272834 or LOC542607 or LOC542483 or LOC542607 or LOC732791 or LOC542607 or pdh2 or LOC542607 or LOC100282233 or GRMZM2G147834 or LOC100283889 or GRMZM2G147834 or LOC100284103 or GRMZM2G147834 or LOC100272834 or GRMZM2G147834 or LOC542483 or GRMZM2G147834 or LOC732791 or GRMZM2G147834 or pdh2 or GRMZM2G147834 or LOC100282233 or LOC100283889 or LOC100284103 or LOC100283889 or LOC100272834 or LOC100283889 or LOC542483 or LOC100283889 or LOC732791 or LOC100283889 or pdh2 or LOC100283889 or LOC100282233 or LOC100284103 or LOC100272834 or LOC100284103 or LOC542483 or LOC100284103 or LOC732791 or LOC100284103 or pdh2 or LOC100284103 or LOC100282233 or LOC100272834 or LOC542483 or LOC100272834 or LOC732791 or LOC100272834 or pdh2 or LOC100272834 or LOC100282233 or LOC542483 or LOC732791 or LOC542483 or pdh2 or LOC542483 or LOC100282233 or LOC732791 or pdh2 or LOC732791 or LOC100282233 or pdh2 or LOC100282233.
- CoA + S-Acetyldihydrolipoamide → Acetyl-CoA + Dihydrolipoamide in the  Mesophyll plastid. MR00137[q], encoded by LOC100274483 or LOC100285796 or LOC100274483 or LOC541781 or LOC100274483 or LOC100279373 or LOC100274483 or LOC100284493 or LOC100274483 or LOC100192900 or LOC100274483 or LOC100272519 or LOC100274483 or LOC103644210 or LOC100285796 or LOC541781 or LOC100285796 or LOC100279373 or LOC100285796 or LOC100284493 or LOC100285796 or LOC100192900 or LOC100285796 or LOC100272519 or LOC100285796 or LOC103644210 or LOC541781 or LOC100279373 or LOC541781 or LOC100284493 or LOC541781 or LOC100192900 or LOC541781 or LOC100272519 or LOC541781 or LOC103644210 or LOC100279373 or LOC100284493 or LOC100279373 or LOC100192900 or LOC100279373 or LOC100272519 or LOC100279373 or LOC103644210 or LOC100284493 or LOC100192900 or LOC100284493 or LOC100272519 or LOC100284493 or LOC103644210 or LOC100192900 or LOC100272519 or LOC100192900 or LOC103644210 or LOC100272519 or LOC103644210.
- Malonyl-[Acyl-Carrier Protein] + Acetyl-CoA → CO2 + CoA + Acetoacetyl-[Acp] in the  Mesophyll plastid. MR00024[q], encoded by LOC100280787 or GRMZM2G111677 or LOC100280787 or LOC100280714 or GRMZM2G111677 or LOC100280714.
- NADH + Malonyl-[Acyl-Carrier Protein] + Acetyl-CoA + NADPH → NAD + Acyl-[Acyl-Carrier Protein] + CO2 + Acp + NADP in the  Mesophyll plastid. MR00234[q], no gene assigned.
- NAD + Acyl-[Acyl-Carrier Protein] ⇌ Trans-D2-Enoyl-Acp + NADH in the  Mesophyll plastid. MR00009[q], encoded by LOC100192829 or LOC100193519 or LOC100192829 or GRMZM2G125052 or LOC100193519 or GRMZM2G125052.
- Trans-D2-Enoyl-Acp + NADPH → NADP + Saturated-Fatty-Acyl-Acps in the  Mesophyll plastid. MR00146[q], encoded by LOC100192829 or LOC100193519 or LOC100192829 or GRMZM2G125052 or LOC100193519 or GRMZM2G125052.